iCTH741 (maranasgroup/iCTH669): Drug metabolism - other enzymes
Organism: an organism or community that the file does not name
3 reactions and 3 genes.
The model file names no subsystems; reactions are grouped by the subsystem or pathway that their identifiers have in BiGG, VMH, KEGG or MetaCyc, so a group may be only a fragment of its pathway.

1. 5-fluorouracil phosphoribosyltransferase (5FLURAPRT2), EC 2.7.1.48
   5 Fluorouridine c + ATP_c → 5 Fluorouridine monophosphate c + ADP_c + H plus c  (cytosol)
   Genes: CLO1313_RS09560_CDS_1 [CLO1313_RS09560]

2. 6-thioinosine 5'-monophosphate:NAD oxidoreductase (6TINS5MPOR), EC 1.1.1.205
   6 Thioinosine 5 monophosphate c + H2O_c + NAD_c → 6 Thioxanthine 5 monophosphate c + H plus c + NADH_c  (cytosol)
   Genes: CLO1313_RS07780_CDS_1 [CLO1313_RS07780]

3. 6-thioxanthine 5'-monophosphate:L-glutamine amido-ligase (6TXAN5MPAML), EC 6.3.5.2
   6 Thioxanthine 5 monophosphate c + ATP_c + L Glutamine c + H2O_c → 6 Thioguanosine monophosphate c + AMP_c + L Glutamate c + 3 H plus c + PPi_c  (cytosol)
   Genes: CLO1313_RS09330_CDS_1 [CLO1313_RS09330]

Genes: CLO1313_RS09560_CDS_1, CLO1313_RS07780_CDS_1, CLO1313_RS09330_CDS_1